# Biosynthesis of amino acids - Xanthomonas axonopodis Xac29-1
KEGG pathway xao01230
Organism: Xanthomonas axonopodis Xac29-1 (Prokaryotes > Bacteria > other Gammaproteobacteria > Xanthomonas)
Genes are placed on KEGG's reference pathway by orthology. The organism may not use every step.
Only part of this genome's gene assignments is listed here.
Class: Pathway map

This map presents a modular architecture of the biosynthesis pathways of twenty amino acids, which may be viewed as consisting of the core part and its extensions. The core part is the KEGG module for conversion of three-carbon compounds from glyceraldehyde-3P to pyruvate, together with the pathways around serine and glycine. This KEGG module is the most conserved one in the KEGG MODULE database and is found in almost all the completely sequenced genomes. The extensions are the pathways containing the reaction modules RM001, RM033, RM032, and RM002 for biosynthesis of branched-chain amino acids (left) and basic amino acids (bottom), and the pathways for biosynthesis of histidine and aromatic amino acids (top right). It is interesting to note that the so-called essential amino acids that cannot be synthesized in human and other organisms generally appear in these extensions. Furthermore, the bottom extension of basic amino acids appears to be most divergent containing multiple pathways for lysine biosynthesis and multiple gene sets for arginine biosynthesis.

## Valine/isoleucine biosynthesis, pyruvate => valine / 2-oxobutanoate => isoleucine (module M00019, complete in this genome)
1. Pyruvate => (S)-2-Acetolactate. (S)-2-Acetolactate + CO2 <=> 2 Pyruvate (R00226, EC 2.2.1.6). Catalysed by acetolactate synthase I/II/III large subunit: XAC29_17580; acetolactate synthase II small subunit: XAC29_17585.
2. (S)-2-Acetolactate <=> 3-Hydroxy-3-methyl-2-oxobutanoic acid (R05071, EC 1.1.1.86). Catalysed by ketol-acid reductoisomerase: XAC29_17575.
3. 3-Hydroxy-3-methyl-2-oxobutanoic acid => (R)-2,3-Dihydroxy-3-methylbutanoate. (R)-2,3-Dihydroxy-3-methylbutanoate + NADP+ <=> 3-Hydroxy-3-methyl-2-oxobutanoic acid + NADPH + H+ (R04440, EC 1.1.1.86). Catalysed by ketol-acid reductoisomerase: XAC29_17575.
- Alternative to steps 2-3: (S)-2-Acetolactate => (R)-2,3-Dihydroxy-3-methylbutanoate. (R)-2,3-Dihydroxy-3-methylbutanoate + NADP+ <=> (S)-2-Acetolactate + NADPH + H+ (R04439, EC 1.1.1.86). Catalysed by ketol-acid reductoisomerase: XAC29_17575.
4. (R)-2,3-Dihydroxy-3-methylbutanoate => 3-Methyl-2-oxobutanoic acid. (R)-2,3-Dihydroxy-3-methylbutanoate <=> 3-Methyl-2-oxobutanoic acid + H2O (R04441, EC 4.2.1.9). Catalysed by dihydroxy-acid dehydratase: XAC29_01785.
5. 3-Methyl-2-oxobutanoic acid <=> L-Valine. L-Valine + 2-Oxoglutarate <=> 3-Methyl-2-oxobutanoic acid + L-Glutamate (R01214, EC 2.6.1.42). Catalysed by branched-chain amino acid aminotransferase: XAC29_04715.
6. New starting compound: 2-Oxobutanoate => (S)-2-Aceto-2-hydroxybutanoate. Pyruvate + 2-Oxobutanoate <=> (S)-2-Aceto-2-hydroxybutanoate + CO2 (R08648, EC 2.2.1.6). Catalysed by acetolactate synthase I/II/III large subunit: XAC29_17580; acetolactate synthase II small subunit: XAC29_17585.
7. (S)-2-Aceto-2-hydroxybutanoate <=> (R)-3-Hydroxy-3-methyl-2-oxopentanoate (R05069, EC 1.1.1.86). Catalysed by ketol-acid reductoisomerase: XAC29_17575.
8. (R)-3-Hydroxy-3-methyl-2-oxopentanoate => (R)-2,3-Dihydroxy-3-methylpentanoate. (R)-2,3-Dihydroxy-3-methylpentanoate + NADP+ <=> (R)-3-Hydroxy-3-methyl-2-oxopentanoate + NADPH + H+ (R05068, EC 1.1.1.86). Catalysed by ketol-acid reductoisomerase: XAC29_17575.
9. (R)-2,3-Dihydroxy-3-methylpentanoate => (S)-3-Methyl-2-oxopentanoic acid. (R)-2,3-Dihydroxy-3-methylpentanoate <=> (S)-3-Methyl-2-oxopentanoic acid + H2O (R05070, EC 4.2.1.9). Catalysed by dihydroxy-acid dehydratase: XAC29_01785.
10. (S)-3-Methyl-2-oxopentanoic acid <=> L-Isoleucine. L-Isoleucine + 2-Oxoglutarate <=> (S)-3-Methyl-2-oxopentanoic acid + L-Glutamate (R02199, EC 2.6.1.42). Catalysed by branched-chain amino acid aminotransferase: XAC29_04715.

## Histidine biosynthesis, PRPP => histidine (module M00026, complete in this genome)
1. 5-Phospho-alpha-D-ribose 1-diphosphate => 1-(5-Phospho-D-ribosyl)-ATP. 1-(5-Phospho-D-ribosyl)-ATP + Diphosphate <=> ATP + 5-Phospho-alpha-D-ribose 1-diphosphate (R01071, EC 2.4.2.17). Catalysed by ATP phosphoribosyltransferase: hisG (XAC29_09200).
2. 1-(5-Phospho-D-ribosyl)-ATP => Phosphoribosyl-AMP. 1-(5-Phospho-D-ribosyl)-ATP + H2O <=> Phosphoribosyl-AMP + Diphosphate (R04035, EC 3.6.1.31). Catalysed by phosphoribosyl-AMP cyclohydrolase / phosphoribosyl-ATP pyrophosphohydrolase: XAC29_09235.
3. Phosphoribosyl-AMP => 5-(5-Phospho-D-ribosylaminoformimino)-1-(5-phosphoribosyl)-imidazole-4-carboxamide. Phosphoribosyl-AMP + H2O <=> 5-(5-Phospho-D-ribosylaminoformimino)-1-(5-phosphoribosyl)-imidazole-4-carboxamide (R04037, EC 3.5.4.19). Catalysed by phosphoribosyl-AMP cyclohydrolase / phosphoribosyl-ATP pyrophosphohydrolase: XAC29_09235.
4. 5-(5-Phospho-D-ribosylaminoformimino)-1-(5-phosphoribosyl)-imidazole-4-carboxamide <=> N-(5'-Phospho-D-1'-ribulosylformimino)-5-amino-1-(5''-phospho-D-ribosyl)-4-imidazolecarboxamide (R04640, EC 5.3.1.16). Catalysed by phosphoribosylformimino-5-aminoimidazole carboxamide ribotide isomerase: XAC29_09225.
5. N-(5'-Phospho-D-1'-ribulosylformimino)-5-amino-1-(5''-phospho-D-ribosyl)-4-imidazolecarboxamide => D-erythro-1-(Imidazol-4-yl)glycerol 3-phosphate. N-(5'-Phospho-D-1'-ribulosylformimino)-5-amino-1-(5''-phospho-D-ribosyl)-4-imidazolecarboxamide + L-Glutamine <=> D-erythro-1-(Imidazol-4-yl)glycerol 3-phosphate + 1-(5'-Phosphoribosyl)-5-amino-4-imidazolecarboxamide + L-Glutamate (R04558, EC 4.3.2.10). Catalysed by imidazole glycerol-phosphate synthase subunit HisF: XAC29_09230; imidazole glycerol-phosphate synthase subunit HisH: hisH (XAC29_09220).
6. D-erythro-1-(Imidazol-4-yl)glycerol 3-phosphate => 3-(Imidazol-4-yl)-2-oxopropyl phosphate. D-erythro-1-(Imidazol-4-yl)glycerol 3-phosphate <=> 3-(Imidazol-4-yl)-2-oxopropyl phosphate + H2O (R03457, EC 4.2.1.19). Catalysed by imidazoleglycerol-phosphate dehydratase / histidinol-phosphatase: XAC29_09215.
7. 3-(Imidazol-4-yl)-2-oxopropyl phosphate => L-Histidinol phosphate. L-Histidinol phosphate + 2-Oxoglutarate <=> 3-(Imidazol-4-yl)-2-oxopropyl phosphate + L-Glutamate (R03243, EC 2.6.1.9). Catalysed by histidinol-phosphate aminotransferase: XAC29_08210, XAC29_09210, XAC29_17425.
8. L-Histidinol phosphate => L-Histidinol. L-Histidinol phosphate + H2O <=> L-Histidinol + Orthophosphate (R03013, EC 3.1.3.15). Catalysed by imidazoleglycerol-phosphate dehydratase / histidinol-phosphatase: XAC29_09215.
9. L-Histidinol => L-Histidinal. L-Histidinol + NAD+ <=> L-Histidinal + NADH + H+ (R03012, EC 1.1.1.23). Catalysed by histidinol dehydrogenase: hisD (XAC29_09205).
10. L-Histidinal => L-Histidine. L-Histidinal + H2O + NAD+ <=> L-Histidine + NADH + H+ (R01163, EC 1.1.1.23). Catalysed by histidinol dehydrogenase: hisD.

## Shikimate pathway, phosphoenolpyruvate + erythrose-4P => chorismate (module M00022, complete in this genome)
1. Phosphoenolpyruvate + D-Erythrose 4-phosphate => 2-Dehydro-3-deoxy-D-arabino-heptonate 7-phosphate. Phosphoenolpyruvate + D-Erythrose 4-phosphate + H2O <=> 2-Dehydro-3-deoxy-D-arabino-heptonate 7-phosphate + Orthophosphate (R01826, EC 2.5.1.54). Catalysed by 3-deoxy-7-phosphoheptulonate synthase: XAC29_02775, XAC29_05055.
2. 2-Dehydro-3-deoxy-D-arabino-heptonate 7-phosphate => 3-Dehydroquinate. 2-Dehydro-3-deoxy-D-arabino-heptonate 7-phosphate <=> 3-Dehydroquinate + Orthophosphate (R03083, EC 4.2.3.4). Catalysed by 3-dehydroquinate synthase: aroB (XAC29_15315).
3. 3-Dehydroquinate => 3-Dehydroshikimate. 3-Dehydroquinate <=> 3-Dehydroshikimate + H2O (R03084, EC 4.2.1.10). Catalysed by 3-dehydroquinate dehydratase I: XAC29_21170; 3-dehydroquinate dehydratase II: XAC29_02710.
4. 3-Dehydroshikimate => Shikimate. Shikimate + NADP+ <=> 3-Dehydroshikimate + NADPH + H+ (R02413, EC 1.1.1.25). Catalysed by shikimate dehydrogenase: aroE (XAC29_20330).
5. Shikimate => Shikimate 3-phosphate. ATP + Shikimate <=> ADP + Shikimate 3-phosphate (R02412, EC 2.7.1.71). Catalysed by shikimate kinase: aroK (XAC29_15310).
6. Shikimate 3-phosphate => 5-O-(1-Carboxyvinyl)-3-phosphoshikimate. Phosphoenolpyruvate + Shikimate 3-phosphate <=> Orthophosphate + 5-O-(1-Carboxyvinyl)-3-phosphoshikimate (R03460, EC 2.5.1.19). Catalysed by 3-phosphoshikimate 1-carboxyvinyltransferase: XAC29_08310.
7. 5-O-(1-Carboxyvinyl)-3-phosphoshikimate => Chorismate. 5-O-(1-Carboxyvinyl)-3-phosphoshikimate <=> Chorismate + Orthophosphate (R01714, EC 4.2.3.5). Catalysed by chorismate synthase: XAC29_13895.

## Tryptophan biosynthesis, chorismate => tryptophan (module M00023, complete in this genome)
1. Chorismate => Anthranilate. Chorismate + Ammonia <=> Anthranilate + Pyruvate + H2O (R00985, EC 4.1.3.27). Catalysed by anthranilate synthase component I: XAC29_02435; anthranilate synthase component II: XAC29_02445. Alternatively: Chorismate + L-Glutamine <=> Anthranilate + Pyruvate + L-Glutamate (R00986, EC 4.1.3.27). Catalysed by anthranilate synthase component I: XAC29_02435; anthranilate synthase component II: XAC29_02445.
2. Anthranilate => N-(5-Phospho-D-ribosyl)anthranilate. N-(5-Phospho-D-ribosyl)anthranilate + Diphosphate <=> Anthranilate + 5-Phospho-alpha-D-ribose 1-diphosphate (R01073, EC 2.4.2.18). Catalysed by anthranilate phosphoribosyltransferase: trpD (XAC29_02455).
3. N-(5-Phospho-D-ribosyl)anthranilate <=> 1-(2-Carboxyphenylamino)-1-deoxy-D-ribulose 5-phosphate (R03509, EC 5.3.1.24). Catalysed by phosphoribosylanthranilate isomerase: XAC29_13865.
4. 1-(2-Carboxyphenylamino)-1-deoxy-D-ribulose 5-phosphate => Indoleglycerol phosphate. 1-(2-Carboxyphenylamino)-1-deoxy-D-ribulose 5-phosphate <=> Indoleglycerol phosphate + CO2 + H2O (R03508, EC 4.1.1.48). Catalysed by indole-3-glycerol phosphate synthase: trpC (XAC29_02460).
5. Indoleglycerol phosphate => L-Tryptophan. L-Serine + Indoleglycerol phosphate <=> L-Tryptophan + D-Glyceraldehyde 3-phosphate + H2O (R02722, EC 4.2.1.20). Catalysed by tryptophan synthase alpha chain: trpA (XAC29_13845); tryptophan synthase beta chain: XAC29_13855.

## Glycolysis, core module involving three-carbon compounds (module M00002, complete in this genome)
1. Glycerone phosphate <=> D-Glyceraldehyde 3-phosphate. D-Glyceraldehyde 3-phosphate <=> Glycerone phosphate (R01015, EC 5.3.1.1). Catalysed by triosephosphate isomerase (TIM): tpiA (XAC29_13795).
2. D-Glyceraldehyde 3-phosphate <=> 3-Phospho-D-glyceroyl phosphate. D-Glyceraldehyde 3-phosphate + Orthophosphate + NAD+ <=> 3-Phospho-D-glyceroyl phosphate + NADH + H+ (R01061, EC 1.2.1.12). Catalysed by glyceraldehyde 3-phosphate dehydrogenase (phosphorylating): gapA (XAC29_17080).
3. 3-Phospho-D-glyceroyl phosphate <=> 3-Phospho-D-glycerate. ATP + 3-Phospho-D-glycerate <=> ADP + 3-Phospho-D-glyceroyl phosphate (R01512, EC 2.7.2.3). Catalysed by phosphoglycerate kinase: pgk (XAC29_17055).
4. 3-Phospho-D-glycerate <=> 2-Phospho-D-glycerate. 2-Phospho-D-glycerate <=> 3-Phospho-D-glycerate (R01518, EC 5.4.2.11). Catalysed by 2,3-bisphosphoglycerate-dependent phosphoglycerate mutase: gpmA (XAC29_14655).
5. 2-Phospho-D-glycerate <=> Phosphoenolpyruvate. 2-Phospho-D-glycerate <=> Phosphoenolpyruvate + H2O (R00658, EC 4.2.1.11). Catalysed by enolase 1/2/3: eno (XAC29_08660).
6. Phosphoenolpyruvate => Pyruvate. ATP + Pyruvate <=> ADP + Phosphoenolpyruvate (R00200, EC 2.7.1.40). Catalysed by pyruvate kinase: XAC29_17045.

## Threonine biosynthesis, aspartate => homoserine => threonine (module M00018, complete in this genome)
1. L-Aspartate => 4-Phospho-L-aspartate. ATP + L-Aspartate <=> ADP + 4-Phospho-L-aspartate (R00480, EC 2.7.2.4). Catalysed by bifunctional aspartokinase / homoserine dehydrogenase 1: thrA (XAC29_09155); bifunctional diaminopimelate decarboxylase / aspartate kinase: XAC29_14800.
2. 4-Phospho-L-aspartate => L-Aspartate 4-semialdehyde. L-Aspartate 4-semialdehyde + Orthophosphate + NADP+ <=> 4-Phospho-L-aspartate + NADPH + H+ (R02291, EC 1.2.1.11). Catalysed by aspartate-semialdehyde dehydrogenase: XAC29_13885.
3. L-Aspartate 4-semialdehyde => L-Homoserine. L-Homoserine + NAD+ <=> L-Aspartate 4-semialdehyde + NADH + H+ (R01773, EC 1.1.1.3). Catalysed by homoserine dehydrogenase: XAC29_15455; bifunctional aspartokinase / homoserine dehydrogenase 1: thrA. Alternatively: L-Homoserine + NADP+ <=> L-Aspartate 4-semialdehyde + NADPH + H+ (R01775, EC 1.1.1.3). Catalysed by homoserine dehydrogenase: XAC29_15455; bifunctional aspartokinase / homoserine dehydrogenase 1: thrA.
4. L-Homoserine => O-Phospho-L-homoserine. ATP + L-Homoserine <=> ADP + O-Phospho-L-homoserine (R01771, EC 2.7.1.39). Catalysed by homoserine kinase: XAC29_09160.
5. O-Phospho-L-homoserine => L-Threonine. O-Phospho-L-homoserine + H2O <=> L-Threonine + Orthophosphate (R01466, EC 4.2.3.1). Catalysed by threonine synthase: XAC29_09170.

## Pentose phosphate pathway, non-oxidative phase, fructose-6P => ribose-5P (module M00007, complete in this genome)
1. D-Fructose 6-phosphate + D-Glyceraldehyde 3-phosphate <=> D-Erythrose 4-phosphate + D-Xylulose 5-phosphate (R01067, EC 2.2.1.1). Catalysed by transketolase: XAC29_17185.
2. D-Erythrose 4-phosphate + D-Fructose 6-phosphate <=> Sedoheptulose 7-phosphate + D-Glyceraldehyde 3-phosphate. Sedoheptulose 7-phosphate + D-Glyceraldehyde 3-phosphate <=> D-Erythrose 4-phosphate + D-Fructose 6-phosphate (R08575, EC 2.2.1.2). Catalysed by transaldolase: XAC29_04595.
3. Sedoheptulose 7-phosphate + D-Glyceraldehyde 3-phosphate <=> D-Ribose 5-phosphate + D-Xylulose 5-phosphate (R01641, EC 2.2.1.1). Catalysed by transketolase: XAC29_17185.
4. D-Xylulose 5-phosphate <=> D-Ribulose 5-phosphate. D-Ribulose 5-phosphate <=> D-Xylulose 5-phosphate (R01529, EC 5.1.3.1). Catalysed by ribulose-phosphate 3-epimerase: XAC29_02420.
5. D-Ribulose 5-phosphate <=> D-Ribose 5-phosphate. D-Ribose 5-phosphate <=> D-Ribulose 5-phosphate (R01056, EC 5.3.1.6). Catalysed by ribose 5-phosphate isomerase A: XAC29_17375; ribose 5-phosphate isomerase B: XAC29_00870.

## Citrate cycle, first carbon oxidation, oxaloacetate => 2-oxoglutarate (module M00010, complete in this genome)
1. Oxaloacetate + Acetyl-CoA => Citrate. Citrate + CoA <=> Acetyl-CoA + H2O + Oxaloacetate (R00351, EC 2.3.3.1, 2.3.3.5). Catalysed by citrate synthase: gltA (XAC29_17260); 2-methylcitrate synthase: XAC29_05715.
2. Citrate => Isocitrate. Citrate <=> cis-Aconitate + H2O (R01325, EC 4.2.1.3). Catalysed by aconitate hydratase 2 / 2-methylisocitrate dehydratase: XAC29_09515; aconitate hydratase A / 2-methylisocitrate dehydratase: XAC29_09500. Then: Isocitrate <=> cis-Aconitate + H2O (R01900, EC 4.2.1.3). Catalysed by aconitate hydratase 2 / 2-methylisocitrate dehydratase: XAC29_09515; aconitate hydratase A / 2-methylisocitrate dehydratase: XAC29_09500. Alternatively: Citrate <=> Isocitrate (R01324, EC 4.2.1.3). Catalysed by aconitate hydratase 2 / 2-methylisocitrate dehydratase: XAC29_09515; aconitate hydratase A / 2-methylisocitrate dehydratase: XAC29_09500.
3. Isocitrate => 2-Oxoglutarate. Isocitrate + NADP+ <=> Oxalosuccinate + NADPH + H+ (R01899, EC 1.1.1.42). Catalysed by isocitrate dehydrogenase: XAC29_19490. Then: Oxalosuccinate <=> 2-Oxoglutarate + CO2 (R00268, EC 1.1.1.42). Catalysed by isocitrate dehydrogenase: XAC29_19490. Alternatively: Isocitrate + NADP+ <=> 2-Oxoglutarate + CO2 + NADPH + H+ (R00267, EC 1.1.1.42). Catalysed by isocitrate dehydrogenase: XAC29_19490. Alternatively: Isocitrate + NAD+ <=> 2-Oxoglutarate + CO2 + NADH + H+ (R00709, EC 1.1.1.41). Catalysed by isocitrate dehydrogenase (NAD+): XAC29_05295.

## Phenylalanine biosynthesis, chorismate => phenylpyruvate => phenylalanine (module M00024, complete in this genome)
1. Chorismate <=> Prephenate (R01715, EC 5.4.99.5). Catalysed by chorismate mutase: XAC29_18565; chorismate mutase / prephenate dehydratase: XAC29_08305.
2. Prephenate => Phenylpyruvate. Prephenate <=> Phenylpyruvate + H2O + CO2 (R01373, EC 4.2.1.51, 4.2.1.91). Catalysed by cyclohexadienyl dehydratase: XAC29_03055; chorismate mutase / prephenate dehydratase: XAC29_08305.
3. Phenylpyruvate => L-Phenylalanine. L-Phenylalanine + 2-Oxoglutarate <=> Phenylpyruvate + L-Glutamate (R00694, EC 2.6.1.57, 2.6.1.9). Catalysed by histidinol-phosphate aminotransferase: XAC29_08210, XAC29_09210, XAC29_17425; aromatic-amino-acid transaminase: XAC29_00625.

## Tyrosine biosynthesis, chorismate => HPP => tyrosine (module M00025, complete in this genome)
1. Chorismate => Prephenate. Reaction R01715 (XAC29_18565, XAC29_08305), as in step 1 of module M00024.
2. Prephenate => 3-(4-Hydroxyphenyl)pyruvate. Prephenate + NAD+ <=> 3-(4-Hydroxyphenyl)pyruvate + CO2 + NADH + H+ (R01728, EC 1.3.1.12). Catalysed by prephenate dehydrogenase: XAC29_07690.
3. 3-(4-Hydroxyphenyl)pyruvate => L-Tyrosine. L-Tyrosine + 2-Oxoglutarate <=> 3-(4-Hydroxyphenyl)pyruvate + L-Glutamate (R00734, EC 2.6.1.57, 2.6.1.9). Catalysed by histidinol-phosphate aminotransferase: XAC29_08210, XAC29_09210, XAC29_17425; aromatic-amino-acid transaminase: XAC29_00625.

## Proline biosynthesis, glutamate => proline (module M00015, complete in this genome)
1. L-Glutamate => L-Glutamyl 5-phosphate. ATP + L-Glutamate <=> ADP + L-Glutamyl 5-phosphate (R00239, EC 2.7.2.11). Catalysed by glutamate 5-kinase: XAC29_11875.
2. L-Glutamyl 5-phosphate => L-Glutamate 5-semialdehyde. L-Glutamate 5-semialdehyde + Orthophosphate + NADP+ <=> L-Glutamyl 5-phosphate + NADPH + H+ (R03313, EC 1.2.1.41). Catalysed by glutamate-5-semialdehyde dehydrogenase: proA (XAC29_11870).
3. L-Glutamate 5-semialdehyde => (S)-1-Pyrroline-5-carboxylate. L-Glutamate 5-semialdehyde <=> (S)-1-Pyrroline-5-carboxylate + H2O (R03314). Non-enzymatic.
4. (S)-1-Pyrroline-5-carboxylate => L-Proline. L-Proline + NADP+ <=> (S)-1-Pyrroline-5-carboxylate + NADPH + H+ (R01251, EC 1.5.1.2). Catalysed by pyrroline-5-carboxylate reductase: XAC29_14880.

## Cysteine biosynthesis, homocysteine + serine => cysteine (module M00338, complete in this genome)
1. L-Serine + L-Homocysteine => L-Cystathionine. L-Serine + L-Homocysteine <=> L-Cystathionine + H2O (R01290, EC 4.2.1.22). Catalysed by cystathionine beta-synthase: XAC29_18345.
2. L-Cystathionine => L-Cysteine. L-Cystathionine + H2O <=> L-Cysteine + Ammonia + 2-Oxobutanoate (R01001, EC 4.4.1.1). Catalysed by cystathionine gamma-lyase: XAC29_18340.

## Lysine biosynthesis, succinyl-DAP pathway, aspartate => lysine (module M00016, partly present)
1. L-Aspartate => 4-Phospho-L-aspartate. Reaction R00480 (thrA, XAC29_14800), as in step 1 of module M00018.
2. 4-Phospho-L-aspartate => L-Aspartate 4-semialdehyde. Reaction R02291 (XAC29_13885), as in step 2 of module M00018.
3. L-Aspartate 4-semialdehyde => (2S,4S)-4-Hydroxy-2,3,4,5-tetrahydrodipicolinate. L-Aspartate 4-semialdehyde + Pyruvate <=> (2S,4S)-4-Hydroxy-2,3,4,5-tetrahydrodipicolinate + H2O (R10147, EC 4.3.3.7). Catalysed by 4-hydroxy-tetrahydrodipicolinate synthase: XAC29_08850.
4. (2S,4S)-4-Hydroxy-2,3,4,5-tetrahydrodipicolinate => 2,3,4,5-Tetrahydrodipicolinate. 2,3,4,5-Tetrahydrodipicolinate + NAD+ + H2O <=> (2S,4S)-4-Hydroxy-2,3,4,5-tetrahydrodipicolinate + NADH + H+ (R04198, EC 1.17.1.8). Catalysed by 4-hydroxy-tetrahydrodipicolinate reductase: XAC29_09375. Alternatively: 2,3,4,5-Tetrahydrodipicolinate + NADP+ + H2O <=> (2S,4S)-4-Hydroxy-2,3,4,5-tetrahydrodipicolinate + NADPH + H+ (R04199, EC 1.17.1.8). Catalysed by 4-hydroxy-tetrahydrodipicolinate reductase: XAC29_09375.
5. 2,3,4,5-Tetrahydrodipicolinate => N-Succinyl-2-L-amino-6-oxoheptanedioate. Succinyl-CoA + 2,3,4,5-Tetrahydrodipicolinate + H2O <=> CoA + N-Succinyl-2-L-amino-6-oxoheptanedioate (R04365, EC 2.3.1.117). Catalysed by 2,3,4,5-tetrahydropyridine-2,6-dicarboxylate N-succinyltransferase: dapD (XAC29_07220).
6. N-Succinyl-2-L-amino-6-oxoheptanedioate => N-Succinyl-LL-2,6-diaminoheptanedioate. Reaction R04475.
7. N-Succinyl-LL-2,6-diaminoheptanedioate => LL-2,6-Diaminoheptanedioate. N-Succinyl-LL-2,6-diaminoheptanedioate + H2O <=> Succinate + LL-2,6-Diaminoheptanedioate (R02734, EC 3.5.1.18). Catalysed by succinyl-diaminopimelate desuccinylase: XAC29_07230.
8. LL-2,6-Diaminoheptanedioate <=> meso-2,6-Diaminoheptanedioate (R02735, EC 5.1.1.7). Catalysed by diaminopimelate epimerase: dapF (XAC29_03220).
9. meso-2,6-Diaminoheptanedioate => L-Lysine. meso-2,6-Diaminoheptanedioate <=> L-Lysine + CO2 (R00451, EC 4.1.1.20). Catalysed by diaminopimelate decarboxylase: XAC29_16185; bifunctional diaminopimelate decarboxylase / aspartate kinase: XAC29_14800.

## Methionine biosynthesis, aspartate => homoserine => methionine (module M00017, partly present)
1. L-Aspartate => 4-Phospho-L-aspartate. Reaction R00480 (thrA, XAC29_14800), as in step 1 of module M00018.
2. 4-Phospho-L-aspartate => L-Aspartate 4-semialdehyde. Reaction R02291 (XAC29_13885), as in step 2 of module M00018.
3. L-Aspartate 4-semialdehyde => L-Homoserine. Reaction R01773 (XAC29_15455, thrA), as in step 3 of module M00018. Alternatively: Reaction R01775 (XAC29_15455, thrA), as in step 3 of module M00018.
4. L-Homoserine => O-Succinyl-L-homoserine. Succinyl-CoA + L-Homoserine <=> CoA + O-Succinyl-L-homoserine (R01777, EC 2.3.1.46). Catalysed by homoserine O-acetyltransferase/O-succinyltransferase: XAC29_15470.
5. O-Succinyl-L-homoserine => L-Cystathionine. Reaction R03260.
6. From the product of step 3: L-Homoserine => O-Phospho-L-homoserine. Reaction R01771 (XAC29_09160), as in step 4 of module M00018.
7. O-Phospho-L-homoserine => L-Cystathionine. Reaction R13363.
8. L-Cystathionine => L-Homocysteine. Reaction R01286.
9. L-Homocysteine => L-Methionine. 5-Methyltetrahydrofolate + L-Homocysteine <=> Tetrahydrofolate + L-Methionine (R00946, EC 2.1.1.13). Catalysed by 5-methyltetrahydrofolate--homocysteine methyltransferase: XAC29_07865, XAC29_07870. Alternatively: 5-Methyltetrahydropteroyltri-L-glutamate + L-Homocysteine <=> Tetrahydropteroyltri-L-glutamate + L-Methionine (R04405, EC 2.1.1.14). Catalysed by 5-methyltetrahydropteroyltriglutamate--homocysteine methyltransferase: XAC29_01725.

## Arginine biosynthesis, glutamate => acetylcitrulline => arginine (module M00845, partly present)
1. L-Glutamate => N-Acetyl-L-glutamate. Acetyl-CoA + L-Glutamate <=> CoA + N-Acetyl-L-glutamate (R00259, EC 2.3.1.1). Catalysed by bifunctional N-acetylglutamate synthase/kinase: XAC29_11900.
2. N-Acetyl-L-glutamate => N-Acetyl-L-glutamate 5-phosphate. ATP + N-Acetyl-L-glutamate <=> ADP + N-Acetyl-L-glutamate 5-phosphate (R02649, EC 2.7.2.8). Catalysed by bifunctional N-acetylglutamate synthase/kinase: XAC29_11900.
3. N-Acetyl-L-glutamate 5-phosphate => N-Acetyl-L-glutamate 5-semialdehyde. N-Acetyl-L-glutamate 5-semialdehyde + Orthophosphate + NADP+ <=> N-Acetyl-L-glutamate 5-phosphate + NADPH + H+ (R03443, EC 1.2.1.38). Catalysed by N-acetyl-gamma-glutamyl-phosphate reductase: argC (XAC29_11890).
4. N-Acetyl-L-glutamate 5-semialdehyde => N-Acetylornithine. Reaction R02283.
5. N-Acetylornithine + Carbamoyl phosphate => N-Acetyl-L-citrulline. Carbamoyl phosphate + N-Acetylornithine <=> Orthophosphate + N-Acetyl-L-citrulline (R07245, EC 2.1.3.9). Catalysed by N-acetylornithine carbamoyltransferase: XAC29_11920.
6. N-Acetyl-L-citrulline => L-Citrulline. N-Acetyl-L-citrulline + H2O <=> Acetate + L-Citrulline (R09107, EC 3.5.1.16). Catalysed by acetylornithine deacetylase: XAC29_11905.
7. L-Citrulline + L-Aspartate => N-(L-Arginino)succinate. ATP + L-Citrulline + L-Aspartate <=> AMP + Diphosphate + N-(L-Arginino)succinate (R01954, EC 6.3.4.5). Catalysed by argininosuccinate synthase: XAC29_11915.
8. N-(L-Arginino)succinate => L-Arginine + Fumarate. N-(L-Arginino)succinate <=> Fumarate + L-Arginine (R01086, EC 4.3.2.1). Catalysed by argininosuccinate lyase: XAC29_11885.

## Isoleucine biosynthesis, pyruvate => 2-oxobutanoate (module M00535, partly present)
1. Pyruvate => (R)-2-Methylmalate. Reaction R07399.
2. (R)-2-Methylmalate => 2-Methylmaleate. (R)-2-Methylmalate <=> 2-Methylmaleate + H2O (R03896, EC 4.2.1.35). Catalysed by 3-isopropylmalate/(R)-2-methylmalate dehydratase large subunit: XAC29_17610; 3-isopropylmalate/(R)-2-methylmalate dehydratase small subunit: leuD (XAC29_17605).
3. 2-Methylmaleate => D-erythro-3-Methylmalate. 2-Methylmaleate + H2O <=> D-erythro-3-Methylmalate (R03898, EC 4.2.1.35). Catalysed by 3-isopropylmalate/(R)-2-methylmalate dehydratase large subunit: XAC29_17610; 3-isopropylmalate/(R)-2-methylmalate dehydratase small subunit: leuD.
4. D-erythro-3-Methylmalate => 2-Oxobutanoate. 2-Oxobutanoate + CO2 + NADH + H+ <=> D-erythro-3-Methylmalate + NAD+ (R00994, EC 1.1.1.85). Catalysed by 3-isopropylmalate dehydrogenase: XAC29_17600.

## Serine biosynthesis, glycerate-3P => serine (module M00020, partly present)
1. 3-Phospho-D-glycerate <=> 3-Phosphonooxypyruvate. 3-Phospho-D-glycerate + NAD+ <=> 3-Phosphonooxypyruvate + NADH + H+ (R01513, EC 1.1.1.95). Catalysed by D-3-phosphoglycerate dehydrogenase / 2-oxoglutarate reductase: XAC29_00115, XAC29_09285.
2. 3-Phosphonooxypyruvate <=> O-Phospho-L-serine. O-Phospho-L-serine + 2-Oxoglutarate <=> 3-Phosphonooxypyruvate + L-Glutamate (R04173, EC 2.6.1.52). Catalysed by phosphoserine aminotransferase: XAC29_08300.
3. O-Phospho-L-serine => L-Serine. Reaction R00582.

## Further reactions
- L-Threonine => 2-Oxobutanoate. L-Threonine <=> 2-Oxobutanoate + Ammonia (R00996, EC 4.3.1.19). Catalysed by threonine dehydratase: XAC29_01955, XAC29_17590.
- L-Methionine => S-Adenosyl-L-methionine. Orthophosphate + Diphosphate + S-Adenosyl-L-methionine <=> ATP + L-Methionine + H2O (R00177, EC 2.5.1.6). Catalysed by S-adenosylmethionine synthetase: XAC29_04145.
- N-Acetylornithine => L-Ornithine. N-Acetylornithine + H2O <=> Acetate + L-Ornithine (R00669, EC 3.5.1.16). Catalysed by acetylornithine deacetylase: XAC29_11905.
- L-Arginine => L-Ornithine + Urea. L-Arginine + H2O <=> L-Ornithine + Urea (R00551, EC 3.5.3.1). Catalysed by arginase: XAC29_20205.
- D-Fructose 6-phosphate <=> D-Fructose 1,6-bisphosphate. ATP + D-Fructose 6-phosphate <=> ADP + D-Fructose 1,6-bisphosphate (R00756, EC 2.7.1.11). Catalysed by ATP-dependent phosphofructokinase / diphosphate-dependent phosphofructokinase: XAC29_17505.
- D-Fructose 1,6-bisphosphate <=> D-Glyceraldehyde 3-phosphate. D-Fructose 1,6-bisphosphate <=> Glycerone phosphate + D-Glyceraldehyde 3-phosphate (R01068, EC 4.1.2.13). Catalysed by fructose-bisphosphate aldolase, class I: XAC29_17040.
- Prephenate => L-Arogenate. Oxaloacetate + L-Arogenate <=> L-Aspartate + Prephenate (R01731, EC 2.6.1.57). Catalysed by aromatic-amino-acid transaminase: XAC29_00625.
- L-Arogenate => L-Phenylalanine. L-Arogenate <=> L-Phenylalanine + H2O + CO2 (R00691, EC 4.2.1.51, 4.2.1.91). Catalysed by cyclohexadienyl dehydratase: XAC29_03055; chorismate mutase / prephenate dehydratase: XAC29_08305.
- O-Acetyl-L-serine + Hydrogen sulfide => L-Cysteine. O-Acetyl-L-serine + Hydrogen sulfide <=> L-Cysteine + Acetate (R00897, EC 2.5.1.47). Catalysed by cysteine synthase: XAC29_17025, XAC29_18475.
- D-Ribose 5-phosphate => 5-Phospho-alpha-D-ribose 1-diphosphate. ATP + D-Ribose 5-phosphate <=> AMP + 5-Phospho-alpha-D-ribose 1-diphosphate (R01049, EC 2.7.6.1). Catalysed by ribose-phosphate pyrophosphokinase: XAC29_04825.
- 3-Methyl-2-oxobutanoic acid => alpha-Isopropylmalate. alpha-Isopropylmalate + CoA <=> Acetyl-CoA + 3-Methyl-2-oxobutanoic acid + H2O (R01213, EC 2.3.3.13). Catalysed by 2-isopropylmalate synthase: XAC29_17595.
- alpha-Isopropylmalate => (2R,3S)-3-Isopropylmalate. (2R,3S)-3-Isopropylmalate <=> alpha-Isopropylmalate (R10170, EC 4.2.1.33). Catalysed by 3-isopropylmalate/(R)-2-methylmalate dehydratase large subunit: XAC29_17610; 3-isopropylmalate/(R)-2-methylmalate dehydratase small subunit: leuD.
- (2R,3S)-3-Isopropylmalate => 4-Methyl-2-oxopentanoate. (2R,3S)-3-Isopropylmalate + NAD+ <=> 4-Methyl-2-oxopentanoate + CO2 + NADH + H+ (R10052, EC 1.1.1.85). Catalysed by 3-isopropylmalate dehydrogenase: XAC29_17600.
- L-Aspartate => L-Asparagine. ATP + L-Aspartate + L-Glutamine + H2O <=> AMP + Diphosphate + L-Asparagine + L-Glutamate (R00578, EC 6.3.5.4). Catalysed by asparagine synthase (glutamine-hydrolysing): XAC29_00255, XAC29_00300, asnB (XAC29_07235), XAC29_07445.
- L-Glutamate => L-Glutamine. ATP + L-Glutamate + Ammonia <=> ADP + Orthophosphate + L-Glutamine (R00253, EC 6.3.1.2). Catalysed by glutamine synthetase: XAC29_01055, XAC29_12570, XAC29_12580.
- L-Glutamine => L-Glutamate. 2 L-Glutamate + NADP+ <=> L-Glutamine + 2-Oxoglutarate + NADPH + H+ (R00114, EC 1.4.1.13). Catalysed by glutamate synthase (NADPH) large chain: gltB (XAC29_00170); glutamate synthase (NADPH) small chain: gltD (XAC29_00165).
- L-Threonine <=> Glycine. L-Threonine <=> Glycine + Acetaldehyde (R00751, EC 4.1.2.48). Catalysed by threonine aldolase: XAC29_02440.
- Glycine <=> L-Serine. 5,10-Methylenetetrahydrofolate + Glycine + H2O <=> Tetrahydrofolate + L-Serine (R00945, EC 2.1.2.1). Catalysed by glycine hydroxymethyltransferase: glyA (XAC29_03790).
- L-Serine => Pyruvate. L-Serine <=> Pyruvate + Ammonia (R00220, EC 4.3.1.17, 4.3.1.19). Catalysed by L-serine dehydratase: XAC29_15445; threonine dehydratase: XAC29_01955, XAC29_17590.
- 2-Oxoglutarate <=> L-Glutamate. L-Alanine + 2-Oxoglutarate <=> Pyruvate + L-Glutamate (R00258, EC 2.6.1.2). Catalysed by alanine-synthesizing transaminase: XAC29_17795.
- (S)-1-Pyrroline-5-carboxylate => L-Proline. L-Proline + NAD+ <=> (S)-1-Pyrroline-5-carboxylate + NADH + H+ (R01248, EC 1.5.1.2). Catalysed by pyrroline-5-carboxylate reductase: XAC29_14880.
- O-Phospho-L-serine => L-Cysteine. O-Phospho-L-serine + Hydrogen sulfide <=> L-Cysteine + Orthophosphate (R07274, EC 2.5.1.47). Catalysed by cysteine synthase: XAC29_17025, XAC29_18475.
- L-Phenylalanine => L-Tyrosine. Tetrahydrobiopterin + L-Phenylalanine + Oxygen <=> Dihydrobiopterin + L-Tyrosine + H2O (R01795, EC 1.14.16.1). Catalysed by phenylalanine-4-hydroxylase: phhA (XAC29_00890).
- L-Histidinol => L-Histidine. L-Histidinol + 2 NAD+ + H2O <=> L-Histidine + 2 NADH + 2 H+ (R01158, EC 1.1.1.23). Catalysed by histidinol dehydrogenase: hisD.
- L-Leucine <=> 4-Methyl-2-oxopentanoate. L-Leucine + 2-Oxoglutarate <=> 4-Methyl-2-oxopentanoate + L-Glutamate (R01090, EC 2.6.1.42). Catalysed by branched-chain amino acid aminotransferase: XAC29_04715.

## Modules complete in this genome
- Valine/isoleucine biosynthesis, pyruvate => valine / 2-oxobutanoate => isoleucine (M00019)
- Shikimate pathway, phosphoenolpyruvate + erythrose-4P => chorismate (M00022)
- Tryptophan biosynthesis, chorismate => tryptophan (M00023)
- Phenylalanine biosynthesis, chorismate => phenylpyruvate => phenylalanine (M00024)
- Tyrosine biosynthesis, chorismate => HPP => tyrosine (M00025)
- Histidine biosynthesis, PRPP => histidine (M00026)
- Cysteine biosynthesis, homocysteine + serine => cysteine (M00338)
- Citrate cycle, first carbon oxidation, oxaloacetate => 2-oxoglutarate (M00010)
- Glycolysis, core module involving three-carbon compounds (M00002)
- PRPP biosynthesis, ribose-5P => PRPP (M00005)
- Pentose phosphate pathway, non-oxidative phase, fructose-6P => ribose-5P (M00007)
- Proline biosynthesis, glutamate => proline (M00015)
- Threonine biosynthesis, aspartate => homoserine => threonine (M00018)
- Isoleucine biosynthesis, threonine => 2-oxobutanoate => isoleucine (M00570)
- Leucine biosynthesis, 2-oxoisovalerate => 2-oxoisocaproate (M00432)
